One subsystem of AGORA2 Pseudomonas aeruginosa C3719, a genome-scale metabolic model of Pseudomonas aeruginosa C3719, version 2.01: 3 reactions and 1 gene.
Reactions are grouped by the subsystem they have in other AGORA2 strains.

- H+ + Mg-Protoporphyrin IX 13-monomethyl ester + NADPH + O2 => H2O + 13(1)-Hydroxy-Mg-protoporphyrin IX 13-monomethyl ester + NADP+ in the cytoplasm. magnesium-protoporphyrin-IX 13-monomethyl ester,NADPH:oxygen oxidoreductase (hydroxylating), encoded by WP_003117769.1.
- H+ + 13(1)-Hydroxy-Mg-protoporphyrin IX 13-monomethyl ester + NADPH + O2 => 2 H2O + NADP+ + 13(1)-Oxo-Mg-protoporphyrin IX 13-monomethyl ester in the cytoplasm. magnesium-protoporphyrin-IX 13-monomethyl ester,NADPH:oxygen oxidoreductase (hydroxylating), encoded by WP_003117769.1.
- H+ + NADPH + O2 + 13(1)-Oxo-Mg-protoporphyrin IX 13-monomethyl ester => Divinylprotochlorophyllide + 2 H2O + NADP+ in the cytoplasm. magnesium-protoporphyrin-IX 13-monomethyl ester,NADPH:oxygen oxidoreductase (hydroxylating), encoded by WP_003117769.1.

Subsystem: Porphyrin and chlorophyll metabolism